# Metabolic pathways - Leishmania sp. Namibia (part 2 of 5)
KEGG pathway lein01100
Organism: Leishmania sp. Namibia (Eukaryotes > Protists > Euglenozoa > Kinetoplasts)
Projected from a reference pathway through KEGG orthologs, so not all of it need apply to this organism.

## Polyamine biosynthesis, arginine => ornithine => putrescine (module M00134, complete in this genome)
(2) L-Ornithine <=> Putrescine. L-Ornithine <=> Putrescine + CO2 (R00670, EC 4.1.1.17). Catalysed by ornithine decarboxylase: JIQ42_08333 (94191888).

## Proline degradation, proline => glutamate (module M00970, complete in this genome)
(1) L-Proline <=> (S)-1-Pyrroline-5-carboxylate. L-Proline + Quinone <=> (S)-1-Pyrroline-5-carboxylate + Hydroquinone (R01253, EC 1.5.5.2). Catalysed by proline dehydrogenase: JIQ42_05083 (94188728).
(2) (S)-1-Pyrroline-5-carboxylate <=> L-Glutamate 5-semialdehyde. L-Glutamate 5-semialdehyde <=> (S)-1-Pyrroline-5-carboxylate + H2O (R03314). Non-enzymatic.
(3) L-Glutamate 5-semialdehyde <=> L-Glutamate. L-Glutamate 5-semialdehyde + NADP+ + H2O <=> L-Glutamate + NADPH + H+ (R13148, EC 1.2.1.88). Catalysed by 1-pyrroline-5-carboxylate dehydrogenase: JIQ42_08219 (94191780).

## UDP-Galf biosynthesis, UDP-Glc => UDP-Galf (module M01004, complete in this genome)
(1) UDP-glucose <=> UDP-alpha-D-galactose (R00291, EC 5.1.3.2). Catalysed by UDP-glucose 4-epimerase: JIQ42_02035 (94185763).
(2) UDP-alpha-D-galactose <=> UDP-alpha-D-galactofuranose (R00505, EC 5.4.99.9). Catalysed by UDP-galactopyranose mutase: JIQ42_05818 (94189438).

## GDP-L-Fuc biosynthesis, L-Fuc => GDP-L-Fuc (module M01001, complete in this genome)
(1) L-Fucose <=> L-Fucose 1-phosphate. ATP + L-Fucose <=> ADP + L-Fucose 1-phosphate (R03161, EC 2.7.1.52). Catalysed by arabinokinase / fucokinase / arabinose-1-phosphate guanylyltransferase / fucose-1-phosphate guanylyltransferase: JIQ42_06013 (94189632).
(2) L-Fucose 1-phosphate <=> GDP-L-fucose. GTP + L-Fucose 1-phosphate <=> Diphosphate + GDP-L-fucose (R01951, EC 2.7.7.30). Catalysed by arabinokinase / fucokinase / arabinose-1-phosphate guanylyltransferase / fucose-1-phosphate guanylyltransferase: JIQ42_06013.

## Citrate cycle (TCA cycle, Krebs cycle) (module M00009, partly present)
(1) Acetyl-CoA + Oxaloacetate <=> Citrate. Reaction R00351 (JIQ42_05868, JIQ42_05869), as in step 1 of module M00010.
(2) Citrate <=> Isocitrate. Reaction R01325 (JIQ42_05849), as in step 2 of module M00010. Then: Reaction R01900 (JIQ42_05849), as in step 2 of module M00010. Alternatively: Reaction R01324 (JIQ42_05849), as in step 2 of module M00010.
(3) Isocitrate <=> 2-Oxoglutarate. Reaction R01899 (JIQ42_02062, JIQ42_07866), as in step 3 of module M00010. Then: Reaction R00268 (JIQ42_02062, JIQ42_07866), as in step 3 of module M00010. Alternatively: Reaction R00267 (JIQ42_02062, JIQ42_07866), as in step 3 of module M00010.
(4) 2-Oxoglutarate + Enzyme N6-(lipoyl)lysine => [Dihydrolipoyllysine-residue succinyltransferase] S-succinyldihydrolipoyllysine. 2-Oxoglutarate + Thiamin diphosphate <=> 3-Carboxy-1-hydroxypropyl-ThPP + CO2 (R00621, EC 1.2.4.2). Catalysed by 2-oxoglutarate dehydrogenase E1 component: JIQ42_00379 (94184145), JIQ42_04050 (94187717). Then: 3-Carboxy-1-hydroxypropyl-ThPP + Enzyme N6-(lipoyl)lysine <=> [Dihydrolipoyllysine-residue succinyltransferase] S-succinyldihydrolipoyllysine + Thiamin diphosphate (R03316, EC 1.2.4.2). Catalysed by 2-oxoglutarate dehydrogenase E1 component: JIQ42_00379, JIQ42_04050. Alternatively: 2-Oxoglutarate + Enzyme N6-(lipoyl)lysine <=> [Dihydrolipoyllysine-residue succinyltransferase] S-succinyldihydrolipoyllysine + CO2 (R01700, EC 1.2.4.2). Catalysed by 2-oxoglutarate dehydrogenase E1 component: JIQ42_00379, JIQ42_04050.
(5) [Dihydrolipoyllysine-residue succinyltransferase] S-succinyldihydrolipoyllysine => Succinyl-CoA + Enzyme N6-(dihydrolipoyl)lysine. Succinyl-CoA + Enzyme N6-(dihydrolipoyl)lysine <=> CoA + [Dihydrolipoyllysine-residue succinyltransferase] S-succinyldihydrolipoyllysine (R02570, EC 2.3.1.61). Catalysed by 2-oxoglutarate dehydrogenase E2 component (dihydrolipoamide succinyltransferase): JIQ42_03223 (94186910).
(6) Enzyme N6-(dihydrolipoyl)lysine <=> Enzyme N6-(lipoyl)lysine. Enzyme N6-(dihydrolipoyl)lysine + NAD+ <=> Enzyme N6-(lipoyl)lysine + NADH + H+ (R07618, EC 1.8.1.4). Catalysed by dihydrolipoyl dehydrogenase: JIQ42_02511, JIQ42_02886, JIQ42_02887, JIQ42_03861.
(7) Succinyl-CoA <=> Succinate. GTP + Succinate + CoA <=> GDP + Orthophosphate + Succinyl-CoA (R00432, EC 6.2.1.4). Catalysed by succinyl-CoA synthetase alpha subunit: JIQ42_04628 (94188284), JIQ42_04629 (94188285); succinyl-CoA synthetase beta subunit: JIQ42_00319 (94184088). Alternatively: ITP + Succinate + CoA <=> IDP + Orthophosphate + Succinyl-CoA (R00727, EC 6.2.1.4). Catalysed by succinyl-CoA synthetase alpha subunit: JIQ42_04628, JIQ42_04629; succinyl-CoA synthetase beta subunit: JIQ42_00319.
(8) Succinate <=> Fumarate. Quinone + Succinate <=> Hydroquinone + Fumarate (R02164, EC 1.3.5.1). Catalysed by succinate dehydrogenase (ubiquinone) flavoprotein subunit: JIQ42_04839 (94188488).
(9) Fumarate <=> (S)-Malate. (S)-Malate <=> Fumarate + H2O (R01082, EC 4.2.1.2). Catalysed by fumarate hydratase, class I: JIQ42_03874 (94187543), JIQ42_04695 (94188350).
(10) (S)-Malate <=> Oxaloacetate. (S)-Malate + NAD+ <=> Oxaloacetate + NADH + H+ (R00342, EC 1.1.1.37). Catalysed by malate dehydrogenase: JIQ42_03263 (94186950); malate dehydrogenase: JIQ42_01361 (94185104), JIQ42_01362 (94185105), JIQ42_01363 (94185106), JIQ42_01364 (94185107), JIQ42_07020 (94190617).

## Reductive pentose phosphate cycle (Calvin cycle) (module M00165, partly present)
(1) CO2 + D-Ribulose 1,5-bisphosphate <=> 3-Phospho-D-glycerate. Reaction R00024. No gene is listed for this step.
(2) 3-Phospho-D-glycerate <=> 3-Phospho-D-glyceroyl phosphate. Reaction R01512 (JIQ42_03634, JIQ42_05630), as in step 7 of module M00001.
(3) 3-Phospho-D-glyceroyl phosphate <=> D-Glyceraldehyde 3-phosphate. Reaction R01061 (JIQ42_00250, JIQ42_01281, JIQ42_03584, JIQ42_03585, JIQ42_03586, JIQ42_03587, JIQ42_03588, JIQ42_03589, JIQ42_03590, JIQ42_03672, JIQ42_03673, JIQ42_03674), as in step 6 of module M00001.
(4) D-Glyceraldehyde 3-phosphate <=> Glycerone phosphate. Reaction R01015 (JIQ42_04753), as in step 5 of module M00001.
(5) D-Glyceraldehyde 3-phosphate + Glycerone phosphate <=> D-Fructose 1,6-bisphosphate. Reaction R01068 (JIQ42_00131), as in step 4 of module M00001.
(6) D-Fructose 1,6-bisphosphate <=> D-Fructose 6-phosphate. D-Fructose 1,6-bisphosphate + H2O <=> D-Fructose 6-phosphate + Orthophosphate (R00762, EC 3.1.3.11). Catalysed by fructose-1,6-bisphosphatase I: JIQ42_07247 (94190837).
(7) D-Fructose 6-phosphate + D-Glyceraldehyde 3-phosphate <=> D-Erythrose 4-phosphate + D-Xylulose 5-phosphate. Reaction R01067 (JIQ42_04884), as in step 8 of module M00004.
(8) D-Erythrose 4-phosphate + Glycerone phosphate <=> Sedoheptulose 1,7-bisphosphate. Sedoheptulose 1,7-bisphosphate <=> Glycerone phosphate + D-Erythrose 4-phosphate (R01829, EC 4.1.2.13). Catalysed by fructose-bisphosphate aldolase, class I: JIQ42_00131.
(9) From the product of step 7: D-Erythrose 4-phosphate + D-Fructose 6-phosphate <=> Sedoheptulose 7-phosphate + D-Glyceraldehyde 3-phosphate. Reaction R08575 (JIQ42_06045), as in step 7 of module M00004.
(10) From the product of step 8: Sedoheptulose 1,7-bisphosphate <=> Sedoheptulose 7-phosphate. Reaction R01845. No gene is listed for this step.
(11) Sedoheptulose 7-phosphate + D-Glyceraldehyde 3-phosphate <=> D-Ribose 5-phosphate + D-Xylulose 5-phosphate. Reaction R01641 (JIQ42_04884), as in step 6 of module M00004.
(12) D-Ribose 5-phosphate <=> D-Ribulose 5-phosphate. Reaction R01056 (JIQ42_03169), as in step 5 of module M00004.
(13) From the product of step 11: D-Xylulose 5-phosphate <=> D-Ribulose 5-phosphate. Reaction R01529 (JIQ42_01158, JIQ42_01955), as in step 4 of module M00004.
(14) D-Ribulose 5-phosphate <=> D-Ribulose 1,5-bisphosphate. Reaction R01523. No gene is listed for this step.

## N-glycan precursor biosynthesis (module M00055, partly present)
(1) Dolichyl phosphate <=> N-Acetyl-D-glucosaminyldiphosphodolichol. UDP-N-acetyl-alpha-D-glucosamine + Dolichyl phosphate <=> UMP + N-Acetyl-D-glucosaminyldiphosphodolichol (R05969, EC 2.7.8.15). Catalysed by UDP-N-acetylglucosamine--dolichyl-phosphate N-acetylglucosaminephosphotransferase: JIQ42_00458 (94184224).
(2) N-Acetyl-D-glucosaminyldiphosphodolichol <=> N,N'-Chitobiosyldiphosphodolichol. UDP-N-acetyl-D-glucosamine + N-Acetyl-D-glucosaminyldiphosphodolichol <=> UDP + N,N'-Chitobiosyldiphosphodolichol (R05970, EC 2.4.1.141). Catalysed by beta-1,4-N-acetylglucosaminyltransferase: JIQ42_03345 (94187027).
(3) N,N'-Chitobiosyldiphosphodolichol <=> (GlcNAc)2 (Man)1 (PP-Dol)1. GDP-D-mannose + N,N'-Chitobiosyldiphosphodolichol <=> GDP + G00003 (R05972, EC 2.4.1.142). Catalysed by beta-1,4-mannosyltransferase: JIQ42_05889 (94189509).
(4) (GlcNAc)2 (Man)1 (PP-Dol)1 <=> (GlcNAc)2 (Man)2 (PP-Dol)1. GDP-D-mannose + G00003 <=> GDP + G00004 (R05973, EC 2.4.1.132). Catalysed by alpha-1,3/alpha-1,6-mannosyltransferase: JIQ42_01569 (94185308).
(5) (GlcNAc)2 (Man)2 (PP-Dol)1 <=> (GlcNAc)2 (Man)3 (PP-Dol)1. GDP-D-mannose + G00004 <=> GDP + G00005 (R06238, EC 2.4.1.257). Catalysed by alpha-1,3/alpha-1,6-mannosyltransferase: JIQ42_01569.
(6) (GlcNAc)2 (Man)3 (PP-Dol)1 <=> (GlcNAc)2 (Man)4 (PP-Dol)1. G00005 + GDP-D-mannose <=> G10526 + GDP (R06127, EC 2.4.1.131). Catalysed by alpha-1,2-mannosyltransferase: JIQ42_01331 (94185074).
(7) (GlcNAc)2 (Man)4 (PP-Dol)1 <=> (GlcNAc)2 (Man)5 (PP-Dol)1. G10526 + GDP-D-mannose <=> G00006 + GDP (R06128, EC 2.4.1.131). Catalysed by alpha-1,2-mannosyltransferase: JIQ42_01331.
(8) (GlcNAc)2 (Man)5 (PP-Dol)1 <=> (GlcNAc)2 (Man)6 (PP-Dol)1. Dolichyl phosphate D-mannose + G00006 <=> Dolichyl phosphate + G10595 (R06258, EC 2.4.1.258). Catalysed by alpha-1,3-mannosyltransferase: JIQ42_00215 (94183988).
(9) (GlcNAc)2 (Man)6 (PP-Dol)1 <=> (GlcNAc)2 (Man)7 (PP-Dol)1. Dolichyl phosphate D-mannose + G10595 <=> Dolichyl phosphate + G10596 (R06259, EC 2.4.1.259). Catalysed by alpha-1,2-mannosyltransferase: JIQ42_08318 (94191875).
(10) (GlcNAc)2 (Man)7 (PP-Dol)1 <=> (GlcNAc)2 (Man)8 (PP-Dol)1. Reaction R06260. No gene is listed for this step.
(11) (GlcNAc)2 (Man)8 (PP-Dol)1 <=> (GlcNAc)2 (Man)9 (PP-Dol)1. Dolichyl phosphate D-mannose + G10597 <=> Dolichyl phosphate + G00007 (R06261, EC 2.4.1.261). Catalysed by alpha-1,2-mannosyltransferase: JIQ42_08318.
(12) From the substrate of step 1: Dolichyl phosphate <=> Dolichyl beta-D-glucosyl phosphate. Reaction R01005. No gene is listed for this step.
(13) Dolichyl beta-D-glucosyl phosphate + (GlcNAc)2 (Man)9 (PP-Dol)1 <=> (Glc)1 (GlcNAc)2 (Man)9 (PP-Dol)1. Reaction R06262. No gene is listed for this step.
(14) (Glc)1 (GlcNAc)2 (Man)9 (PP-Dol)1 <=> (Glc)2 (GlcNAc)2 (Man)9 (PP-Dol)1. Reaction R06263. No gene is listed for this step.
(15) (Glc)2 (GlcNAc)2 (Man)9 (PP-Dol)1 <=> (Glc)3 (GlcNAc)2 (Man)9 (PP-Dol)1. Reaction R06264. No gene is listed for this step.

## Ergocalciferol biosynthesis, FPP => ergosterol/ergocalciferol (module M00102, partly present)
(1) trans,trans-Farnesyl diphosphate <=> Presqualene diphosphate. 2 trans,trans-Farnesyl diphosphate <=> Diphosphate + Presqualene diphosphate (R00702, EC 2.5.1.21). Catalysed by farnesyl-diphosphate farnesyltransferase: JIQ42_02920 (94186613).
(2) Presqualene diphosphate <=> Squalene. Presqualene diphosphate + NADPH + H+ <=> Diphosphate + Squalene + NADP+ (R02872, EC 2.5.1.21). Catalysed by farnesyl-diphosphate farnesyltransferase: JIQ42_02920.
(3) Squalene <=> (S)-2,3-Epoxysqualene. Squalene + Oxygen + [Reduced NADPH---hemoprotein reductase] <=> (S)-2,3-Epoxysqualene + [Oxidized NADPH---hemoprotein reductase] + H2O (R02874, EC 1.14.14.17). Catalysed by squalene monooxygenase: JIQ42_07566 (94191148).
(4) (S)-2,3-Epoxysqualene <=> Lanosterol (R03199, EC 5.4.99.7). Catalysed by lanosterol synthase: JIQ42_07761 (94191334).
(5) Lanosterol <=> 4,4-Dimethyl-5alpha-cholesta-8,14,24-trien-3beta-ol. Lanosterol + 3 [Reduced NADPH---hemoprotein reductase] + 3 Oxygen <=> 4,4-Dimethyl-5alpha-cholesta-8,14,24-trien-3beta-ol + Formate + 3 [Oxidized NADPH---hemoprotein reductase] + 4 H2O (R05640, EC 1.14.14.154). Catalysed by sterol 14alpha-demethylase: JIQ42_06767 (94190368).
(6) 4,4-Dimethyl-5alpha-cholesta-8,14,24-trien-3beta-ol <=> 14-Demethyllanosterol. 14-Demethyllanosterol + NADP+ <=> 4,4-Dimethyl-5alpha-cholesta-8,14,24-trien-3beta-ol + NADPH + H+ (R05639, EC 1.3.1.70). Catalysed by Delta14-sterol reductase: JIQ42_02403 (94186123).
(7) 14-Demethyllanosterol <=> 4alpha-Methylzymosterol-4-carboxylate. Reaction R07509. No gene is listed for this step.
(8) 4alpha-Methylzymosterol-4-carboxylate <=> 3-Keto-4-methylzymosterol. Reaction R07494. No gene is listed for this step.
(9) 3-Keto-4-methylzymosterol <=> 4alpha-Methylzymosterol. Reaction R07495. No gene is listed for this step.
(10) 4alpha-Methylzymosterol <=> 4alpha-Carboxy-5alpha-cholesta-8,24-dien-3beta-ol. Reaction R12403. No gene is listed for this step.
(11) 4alpha-Carboxy-5alpha-cholesta-8,24-dien-3beta-ol <=> Zymosterone. Reaction R12404. No gene is listed for this step.
(12) Zymosterone <=> Zymosterol. Reaction R12405. No gene is listed for this step.
(13) Zymosterol <=> Fecosterol. S-Adenosyl-L-methionine + Zymosterol <=> S-Adenosyl-L-homocysteine + Fecosterol (R04427, EC 2.1.1.41). Catalysed by sterol 24-C-methyltransferase: JIQ42_00256 (94184027), JIQ42_00257 (94184028).
(14) Fecosterol <=> Episterol (R07497). Catalysed by C-8 sterol isomerase: JIQ42_03892 (94187561).
(15) Episterol <=> 5-Dehydroepisterol. Episterol + 2 Ferrocytochrome b5 + Oxygen + 2 H+ <=> 5-Dehydroepisterol + 2 Ferricytochrome b5 + 2 H2O (R07491, EC 1.14.19.20). Catalysed by Delta7-sterol 5-desaturase: JIQ42_06314 (94189930).
(16) 5-Dehydroepisterol <=> Ergosta-5,7,22,24(28)-tetraen-3beta-ol. Reaction R07506. No gene is listed for this step.
(17) Ergosta-5,7,22,24(28)-tetraen-3beta-ol <=> Ergosterol. Ergosterol + NADP+ <=> Ergosta-5,7,22,24(28)-tetraen-3beta-ol + NADPH + H+ (R05641, EC 1.3.1.71). Catalysed by Delta24(24(1))-sterol reductase: JIQ42_01860 (94185594).
(18) Ergosterol <=> Vitamin D2. Ergosterol + hn <=> Vitamin D2 (R03677). Non-enzymatic.

## Leucine degradation, leucine => acetoacetate + acetyl-CoA (module M00036, partly present)
(1) L-Leucine <=> 4-Methyl-2-oxopentanoate. L-Leucine + 2-Oxoglutarate <=> 4-Methyl-2-oxopentanoate + L-Glutamate (R01090, EC 2.6.1.42). Catalysed by branched-chain amino acid aminotransferase: JIQ42_04171 (94187834).
(2) 4-Methyl-2-oxopentanoate + Enzyme N6-(lipoyl)lysine => [Dihydrolipoyllysine-residue (2-methylpropanoyl)transferase] S-(3-methylbutanoyl)dihydrolipoyllysine. 4-Methyl-2-oxopentanoate + Thiamin diphosphate <=> 3-Methyl-1-hydroxybutyl-ThPP + CO2 (R07601, EC 1.2.4.4). Catalysed by 2-oxoisovalerate dehydrogenase E1 component subunit alpha: JIQ42_05374 (94189009); 2-oxoisovalerate dehydrogenase E1 component subunit beta: JIQ42_00770 (94184530). Then: 3-Methyl-1-hydroxybutyl-ThPP + Enzyme N6-(lipoyl)lysine <=> [Dihydrolipoyllysine-residue (2-methylpropanoyl)transferase] S-(3-methylbutanoyl)dihydrolipoyllysine + Thiamin diphosphate (R07602, EC 1.2.4.4). Catalysed by 2-oxoisovalerate dehydrogenase E1 component subunit alpha: JIQ42_05374; 2-oxoisovalerate dehydrogenase E1 component subunit beta: JIQ42_00770.
(3) [Dihydrolipoyllysine-residue (2-methylpropanoyl)transferase] S-(3-methylbutanoyl)dihydrolipoyllysine <=> 3-Methylbutanoyl-CoA + Enzyme N6-(dihydrolipoyl)lysine. 3-Methylbutanoyl-CoA + Enzyme N6-(dihydrolipoyl)lysine <=> CoA + [Dihydrolipoyllysine-residue (2-methylpropanoyl)transferase] S-(3-methylbutanoyl)dihydrolipoyllysine (R04097, EC 2.3.1.168). Catalysed by 2-oxoisovalerate dehydrogenase E2 component (dihydrolipoyl transacylase): JIQ42_08003 (94191572).
(4) Enzyme N6-(dihydrolipoyl)lysine <=> Enzyme N6-(lipoyl)lysine. Reaction R07618 (JIQ42_02511, JIQ42_02886, JIQ42_02887, JIQ42_03861), as in step 6 of module M00009.
(5) From the product of step 3: 3-Methylbutanoyl-CoA <=> 3-Methylcrotonyl-CoA. 3-Methylbutanoyl-CoA + FAD <=> 3-Methylcrotonyl-CoA + FADH2 (R04095, EC 1.3.8.4, 1.3.8.7). Catalysed by acyl-CoA dehydrogenase: JIQ42_07788; isovaleryl-CoA dehydrogenase: JIQ42_04055 (94187722).
(6) 3-Methylcrotonyl-CoA <=> 3-Methylglutaconyl-CoA. ATP + 3-Methylcrotonyl-CoA + HCO3- <=> ADP + Orthophosphate + 3-Methylglutaconyl-CoA (R04138, EC 6.4.1.4). Catalysed by 3-methylcrotonyl-CoA carboxylase beta subunit: JIQ42_06719 (94190321), JIQ42_06722 (94190324).
(7) 3-Methylglutaconyl-CoA <=> (S)-3-Hydroxy-3-methylglutaryl-CoA. (S)-3-Hydroxy-3-methylglutaryl-CoA <=> 3-Methylglutaconyl-CoA + H2O (R02085, EC 4.2.1.18). Catalysed by methylglutaconyl-CoA hydratase: JIQ42_00802 (94184562).
(8) (S)-3-Hydroxy-3-methylglutaryl-CoA <=> Acetoacetate. Reaction R01360. No gene is listed for this step.

## Methionine biosynthesis, aspartate => homoserine => methionine (module M00017, partly present)
(1) L-Aspartate <=> 4-Phospho-L-aspartate. Reaction R00480. No gene is listed for this step.
(2) 4-Phospho-L-aspartate <=> L-Aspartate 4-semialdehyde. Reaction R02291. No gene is listed for this step.
(3) L-Aspartate 4-semialdehyde <=> L-Homoserine. L-Homoserine + NAD+ <=> L-Aspartate 4-semialdehyde + NADH + H+ (R01773, EC 1.1.1.3). Catalysed by homoserine dehydrogenase: JIQ42_06555 (94190160). Alternatively: L-Homoserine + NADP+ <=> L-Aspartate 4-semialdehyde + NADPH + H+ (R01775, EC 1.1.1.3). Catalysed by homoserine dehydrogenase: JIQ42_06555.
(4) L-Homoserine <=> O-Succinyl-L-homoserine. Reaction R01777. No gene is listed for this step.
(5) O-Succinyl-L-homoserine <=> L-Cystathionine. Reaction R03260. No gene is listed for this step.
(6) From the product of step 3: L-Homoserine <=> O-Phospho-L-homoserine. ATP + L-Homoserine <=> ADP + O-Phospho-L-homoserine (R01771, EC 2.7.1.39). Catalysed by homoserine kinase: JIQ42_03602 (94187278).
(7) O-Phospho-L-homoserine <=> L-Cystathionine. Reaction R13363. No gene is listed for this step.
(8) L-Cystathionine <=> L-Homocysteine. L-Cystathionine + H2O <=> L-Homocysteine + Ammonia + Pyruvate (R01286, EC 4.4.1.13). Catalysed by kynurenine---oxoglutarate transaminase / cysteine-S-conjugate beta-lyase / glutamine---phenylpyruvate transaminase: JIQ42_01929 (94185659); cysteine-S-conjugate beta-lyase: JIQ42_04281 (94187942).
(9) L-Homocysteine <=> L-Methionine. 5-Methyltetrahydrofolate + L-Homocysteine <=> Tetrahydrofolate + L-Methionine (R00946, EC 2.1.1.13). Catalysed by 5-methyltetrahydrofolate--homocysteine methyltransferase: JIQ42_06534 (94190141). Alternatively: 5-Methyltetrahydropteroyltri-L-glutamate + L-Homocysteine <=> Tetrahydropteroyltri-L-glutamate + L-Methionine (R04405, EC 2.1.1.14). Catalysed by 5-methyltetrahydropteroyltriglutamate--homocysteine methyltransferase: JIQ42_02578 (94186297), JIQ42_02951 (94186640).

## C5 isoprenoid biosynthesis, mevalonate pathway (module M00095, partly present)
(1) Acetyl-CoA <=> Acetoacetyl-CoA. Reaction R00238 (JIQ42_02768, JIQ42_02769, JIQ42_02770, JIQ42_02771, JIQ42_02772, JIQ42_02773, JIQ42_02774, JIQ42_06239), as in step 28 of module M00087.
(2) Acetoacetyl-CoA + Acetyl-CoA <=> (S)-3-Hydroxy-3-methylglutaryl-CoA. Reaction R01978. No gene is listed for this step.
(3) (S)-3-Hydroxy-3-methylglutaryl-CoA <=> (R)-Mevalonate. (R)-Mevalonate + CoA + 2 NADP+ <=> (S)-3-Hydroxy-3-methylglutaryl-CoA + 2 NADPH + 2 H+ (R02082, EC 1.1.1.34). Catalysed by hydroxymethylglutaryl-CoA reductase (NADPH): JIQ42_03613 (94187289).
(4) (R)-Mevalonate <=> (R)-5-Phosphomevalonate. ATP + (R)-Mevalonate <=> ADP + (R)-5-Phosphomevalonate (R02245, EC 2.7.1.36). Catalysed by mevalonate kinase: JIQ42_02632 (94186351).
(5) (R)-5-Phosphomevalonate <=> (R)-5-Diphosphomevalonate. ATP + (R)-5-Phosphomevalonate <=> ADP + (R)-5-Diphosphomevalonate (R03245, EC 2.7.4.2). Catalysed by phosphomevalonate kinase: JIQ42_06510 (94190118).
(6) (R)-5-Diphosphomevalonate <=> Isopentenyl diphosphate. ATP + (R)-5-Diphosphomevalonate <=> ADP + Orthophosphate + Isopentenyl diphosphate + CO2 (R01121, EC 4.1.1.33). Catalysed by diphosphomevalonate decarboxylase: JIQ42_05800 (94189421).
(7) Isopentenyl diphosphate <=> Dimethylallyl diphosphate (R01123, EC 5.3.3.2). Catalysed by isopentenyl-diphosphate Delta-isomerase: JIQ42_01339 (94185082).

## Pyrimidine ribonucleotide biosynthesis, UMP => UDP/UTP,CDP/CTP (module M00052, partly present)
(1) UMP <=> UDP. Reaction R00158. No gene is listed for this step.
(2) UDP <=> UTP. ATP + UDP <=> ADP + UTP (R00156, EC 2.7.4.6). Catalysed by nucleoside-diphosphate kinase: JIQ42_01191, JIQ42_02468, JIQ42_02469.
(3) UTP <=> CTP. ATP + UTP + Ammonia <=> ADP + Orthophosphate + CTP (R00571, EC 6.3.4.2). Catalysed by CTP synthase: JIQ42_05681 (94189303). Alternatively: ATP + UTP + L-Glutamine + H2O <=> ADP + Orthophosphate + CTP + L-Glutamate (R00573, EC 6.3.4.2). Catalysed by CTP synthase: JIQ42_05681.
(4) CTP <=> CDP. ATP + CDP <=> ADP + CTP (R00570, EC 2.7.4.6). Catalysed by nucleoside-diphosphate kinase: JIQ42_01191, JIQ42_02468, JIQ42_02469.

## Coenzyme A biosynthesis, pantothenate => CoA (module M00120, partly present)
(1) Pantothenate <=> D-4'-Phosphopantothenate. ATP + Pantothenate <=> ADP + D-4'-Phosphopantothenate (R03018, EC 2.7.1.33). Catalysed by type II pantothenate kinase: JIQ42_02966 (94186655).
(2) D-4'-Phosphopantothenate <=> (R)-4'-Phosphopantothenoyl-L-cysteine. ATP + D-4'-Phosphopantothenate + L-Cysteine <=> AMP + Diphosphate + (R)-4'-Phosphopantothenoyl-L-cysteine (R04230, EC 6.3.2.51). Catalysed by phosphopantothenate---cysteine ligase (ATP): JIQ42_04604 (94188262).
(3) (R)-4'-Phosphopantothenoyl-L-cysteine <=> Pantetheine 4'-phosphate. (R)-4'-Phosphopantothenoyl-L-cysteine <=> Pantetheine 4'-phosphate + CO2 (R03269, EC 4.1.1.36). Catalysed by phosphopantothenoylcysteine decarboxylase: JIQ42_03440 (94187119).
(4) Pantetheine 4'-phosphate <=> Dephospho-CoA. Reaction R03035. No gene is listed for this step.
(5) Dephospho-CoA <=> CoA. ATP + Dephospho-CoA <=> ADP + CoA (R00130, EC 2.7.1.24). Catalysed by dephospho-CoA kinase: JIQ42_05601 (94189226).

## C4-dicarboxylic acid cycle, NAD - malic enzyme type (module M00171, partly present)
(1) Phosphoenolpyruvate <=> Oxaloacetate. Reaction R00345. No gene is listed for this step.
(2) Oxaloacetate <=> L-Aspartate. L-Aspartate + 2-Oxoglutarate <=> Oxaloacetate + L-Glutamate (R00355, EC 2.6.1.1). Catalysed by aspartate aminotransferase, cytoplasmic: JIQ42_00844 (94184603); aspartate aminotransferase, mitochondrial: JIQ42_04702 (94188356).
(3) L-Aspartate <=> Oxaloacetate. Reaction R00355 (JIQ42_00844, JIQ42_04702), as in step 2 of module M00171.
(4) Oxaloacetate <=> (S)-Malate. Reaction R00342 (JIQ42_03263, JIQ42_01361, JIQ42_01362, JIQ42_01363, JIQ42_01364, JIQ42_07020), as in step 10 of module M00009.
(5) (S)-Malate <=> Pyruvate. Reaction R00214. No gene is listed for this step.
(6) Pyruvate <=> L-Alanine. L-Alanine + 2-Oxoglutarate <=> Pyruvate + L-Glutamate (R00258, EC 2.6.1.2). Catalysed by alanine transaminase: JIQ42_08369 (94191924).
(7) L-Alanine <=> Pyruvate. Reaction R00258 (JIQ42_08369), as in step 6 of module M00171.
(8) Pyruvate <=> Phosphoenolpyruvate. ATP + Pyruvate + Orthophosphate <=> AMP + Phosphoenolpyruvate + Diphosphate (R00206, EC 2.7.9.1). Catalysed by pyruvate, orthophosphate dikinase: JIQ42_06758 (94190359).

## Inositol phosphate metabolism, PI=> PIP2 => Ins(1,4,5)P3 => Ins(1,3,4,5)P4 (module M00130, partly present)
(1) 1-Phosphatidyl-D-myo-inositol <=> 1-Phosphatidyl-1D-myo-inositol 4-phosphate. ATP + 1-Phosphatidyl-D-myo-inositol <=> ADP + 1-Phosphatidyl-1D-myo-inositol 4-phosphate (R03361, EC 2.7.1.67). Catalysed by phosphatidylinositol 4-kinase A: JIQ42_03829 (94187498); phosphatidylinositol 4-kinase B: JIQ42_01692 (94185429).
(2) 1-Phosphatidyl-1D-myo-inositol 4-phosphate <=> 1-Phosphatidyl-D-myo-inositol 4,5-bisphosphate. ATP + 1-Phosphatidyl-1D-myo-inositol 4-phosphate <=> ADP + 1-Phosphatidyl-D-myo-inositol 4,5-bisphosphate (R03469, EC 2.7.1.68). Catalysed by 1-phosphatidylinositol-4-phosphate 5-kinase: JIQ42_01644 (94185381).
(3) 1-Phosphatidyl-D-myo-inositol 4,5-bisphosphate <=> D-myo-Inositol 1,4,5-trisphosphate. 1-Phosphatidyl-D-myo-inositol 4,5-bisphosphate + H2O <=> D-myo-Inositol 1,4,5-trisphosphate + 1,2-Diacyl-sn-glycerol (R03435, EC 3.1.4.11). Catalysed by phosphatidylinositol phospholipase C, delta: JIQ42_03582 (94187258).
(4) D-myo-Inositol 1,4,5-trisphosphate <=> 1D-myo-Inositol 1,3,4,5-tetrakisphosphate. Reaction R03433. No gene is listed for this step.

## Sphingosine biosynthesis (module M00099, partly present)
(1) Palmitoyl-CoA <=> 3-Dehydrosphinganine. Palmitoyl-CoA + L-Serine <=> 3-Dehydrosphinganine + CoA + CO2 (R01281, EC 2.3.1.50). Catalysed by serine palmitoyltransferase: JIQ42_00798 (94184558), JIQ42_01708 (94185445).
(2) 3-Dehydrosphinganine <=> Sphinganine. Sphinganine + NADP+ <=> 3-Dehydrosphinganine + NADPH + H+ (R02978, EC 1.1.1.102). Catalysed by 3-dehydrosphinganine reductase: JIQ42_00799 (94184559).
(3) Sphinganine <=> Dihydroceramide. Reaction R06517. No gene is listed for this step.
(4) Dihydroceramide <=> N-Acylsphingosine. Dihydroceramide + 2 Ferrocytochrome b5 + Oxygen + 2 H+ <=> N-Acylsphingosine + 2 Ferricytochrome b5 + 2 H2O (R06519, EC 1.14.19.17). Catalysed by sphingolipid 4-desaturase/C4-monooxygenase: JIQ42_05090 (94188735).
(5) N-Acylsphingosine <=> Sphingosine. Reaction R01494. No gene is listed for this step.

## Galactose degradation, Leloir pathway, galactose => alpha-D-glucose-1P (module M00632, partly present)
(1) D-Galactose <=> alpha-D-Galactose (R10619, EC 5.1.3.3). Catalysed by aldose 1-epimerase: JIQ42_00859 (94184618), JIQ42_00860 (94184619), JIQ42_06195 (94189814).
(2) alpha-D-Galactose <=> alpha-D-Galactose 1-phosphate. ATP + alpha-D-Galactose <=> ADP + alpha-D-Galactose 1-phosphate (R01092, EC 2.7.1.6). Catalysed by galactokinase: JIQ42_01048 (94184797).
(3) alpha-D-Galactose 1-phosphate + UDP-glucose <=> UDP-alpha-D-galactose + D-Glucose 1-phosphate. Reaction R00955. No gene is listed for this step.
(4) UDP-alpha-D-galactose <=> UDP-glucose. Reaction R00291 (JIQ42_02035), as in step 1 of module M01004.

## N-glycan precursor trimming (module M00073, partly present)
(1) (Glc)3 (GlcNAc)2 (Man)9 (Asn)1 <=> (Glc)2 (GlcNAc)2 (Man)9 (Asn)1. H2O + G00009 <=> beta-D-Glucose + G00171 (R05979, EC 3.2.1.106). Catalysed by mannosyl-oligosaccharide glucosidase: JIQ42_03198 (94186885).
(2) (Glc)2 (GlcNAc)2 (Man)9 (Asn)1 <=> (Glc)1 (GlcNAc)2 (Man)9 (Asn)1. H2O + G00171 <=> D-Glucose + G00010 (R05980, EC 3.2.1.207). Catalysed by mannosyl-oligosaccharide alpha-1,3-glucosidase: JIQ42_05807 (94189428).
(3) (Glc)1 (GlcNAc)2 (Man)9 (Asn)1 <=> (GlcNAc)2 (Man)9 (Asn)1. H2O + G00010 <=> D-Glucose + G00011 (R05981, EC 3.2.1.207). Catalysed by mannosyl-oligosaccharide alpha-1,3-glucosidase: JIQ42_05807.
(4) (GlcNAc)2 (Man)9 (Asn)1 <=> (GlcNAc)2 (Man)8 (Asn)1. Reaction R06722. No gene is listed for this step.
(5) (GlcNAc)2 (Man)8 (Asn)1 <=> (GlcNAc)2 (Man)5 (Asn)1. Reaction R12479. No gene is listed for this step.

## C10-C20 isoprenoid biosynthesis, bacteria (module M00364, partly present)
(1) Dimethylallyl diphosphate + Isopentenyl diphosphate <=> Geranyl diphosphate. Dimethylallyl diphosphate + Isopentenyl diphosphate <=> Diphosphate + Geranyl diphosphate (R01658, EC 2.5.1.1). Catalysed by farnesyl diphosphate synthase: JIQ42_05584 (94189211).
(2) Geranyl diphosphate + Isopentenyl diphosphate <=> trans,trans-Farnesyl diphosphate. Geranyl diphosphate + Isopentenyl diphosphate <=> Diphosphate + trans,trans-Farnesyl diphosphate (R02003, EC 2.5.1.10). Catalysed by farnesyl diphosphate synthase: JIQ42_05584.
(3) trans,trans-Farnesyl diphosphate + Isopentenyl diphosphate <=> Geranylgeranyl diphosphate. Reaction R02061. No gene is listed for this step.

## Inositol phosphate metabolism, Ins(1,3,4,5)P4 => Ins(1,3,4)P3 => myo-inositol (module M00131, partly present)
(1) 1D-myo-Inositol 1,3,4,5-tetrakisphosphate <=> 1D-myo-Inositol 1,3,4-trisphosphate. 1D-myo-Inositol 1,3,4,5-tetrakisphosphate + H2O <=> 1D-myo-Inositol 1,3,4-trisphosphate + Orthophosphate (R03430, EC 3.1.3.56). Catalysed by inositol polyphosphate 5-phosphatase INPP5A: JIQ42_06759 (94190360).
(2) 1D-myo-Inositol 1,3,4-trisphosphate <=> D-myo-Inositol 3,4-bisphosphate. Reaction R03427. No gene is listed for this step.
(3) D-myo-Inositol 3,4-bisphosphate <=> 1D-myo-Inositol 3-phosphate. Reaction R04372. No gene is listed for this step.
(4) 1D-myo-Inositol 3-phosphate <=> myo-Inositol. 1D-myo-Inositol 3-phosphate + H2O <=> myo-Inositol + Orthophosphate (R01187, EC 3.1.3.25). Catalysed by myo-inositol-1(or 4)-monophosphatase: JIQ42_07401 (94190986).

## Glutathione biosynthesis, glutamate => glutathione (module M00118, partly present)
(1) L-Glutamate <=> gamma-L-Glutamyl-L-cysteine. ATP + L-Glutamate + L-Cysteine <=> ADP + Orthophosphate + gamma-L-Glutamyl-L-cysteine (R00894, EC 6.3.2.2). Catalysed by glutamate---cysteine ligase catalytic subunit: JIQ42_05963 (94189582).
(2) gamma-L-Glutamyl-L-cysteine <=> Glutathione. ATP + gamma-L-Glutamyl-L-cysteine + Glycine <=> ADP + Orthophosphate + Glutathione (R00497, EC 6.3.2.3). Catalysed by glutathione synthase: JIQ42_04329 (94187989).

## Triacylglycerol biosynthesis (module M00089, partly present)
(1) sn-Glycerol 3-phosphate <=> 1-Acyl-sn-glycerol 3-phosphate. sn-Glycerol 3-phosphate + Acyl-CoA <=> 1-Acyl-sn-glycerol 3-phosphate + CoA (R00851, EC 2.3.1.15). Catalysed by glycerol-3-phosphate O-acyltransferase / dihydroxyacetone phosphate acyltransferase: JIQ42_08207 (94191768).
(2) 1-Acyl-sn-glycerol 3-phosphate <=> Phosphatidate. Reaction R02241. No gene is listed for this step.
(3) Phosphatidate <=> 1,2-Diacyl-sn-glycerol. Phosphatidate + H2O <=> 1,2-Diacyl-sn-glycerol + Orthophosphate (R02239, EC 3.1.3.4). Catalysed by phospholipid phosphatase: JIQ42_05842 (94189462); phosphatidate phosphatase LPIN: JIQ42_07783 (94191356).
(4) 1,2-Diacyl-sn-glycerol <=> Triacylglycerol. Reaction R02251. No gene is listed for this step.

## Phosphatidylethanolamine (PE) biosynthesis, ethanolamine => PE (module M00092, partly present)
(1) Ethanolamine <=> Ethanolamine phosphate. Reaction R01468. No gene is listed for this step.
(2) Ethanolamine phosphate <=> CDP-ethanolamine. CTP + Ethanolamine phosphate <=> Diphosphate + CDP-ethanolamine (R02038, EC 2.7.7.14). Catalysed by ethanolamine-phosphate cytidylyltransferase: JIQ42_02244 (94185964).
(3) CDP-ethanolamine <=> Phosphatidylethanolamine. CDP-ethanolamine + 1,2-Diacyl-sn-glycerol <=> CMP + Phosphatidylethanolamine (R02057, EC 2.7.8.1). Catalysed by ethanolaminephosphotransferase: JIQ42_00638 (94184401).

## Phosphatidylethanolamine (PE) biosynthesis, PA => PS => PE (module M00093, partly present)
(1) Phosphatidate <=> CDP-diacylglycerol. CTP + Phosphatidate <=> Diphosphate + CDP-diacylglycerol (R01799, EC 2.7.7.41). Catalysed by phosphatidate cytidylyltransferase: JIQ42_05084 (94188729).
(2) CDP-diacylglycerol <=> Phosphatidylserine. Reaction R01800. No gene is listed for this step.
(3) Phosphatidylserine <=> Phosphatidylethanolamine. Phosphatidylserine <=> Phosphatidylethanolamine + CO2 (R02055, EC 4.1.1.65). Catalysed by phosphatidylserine decarboxylase: JIQ42_01265 (94185011).
